SRR9220105.asm1 (Gibbons-Lab/2021_microbiome_course_data): Cofactor and Prosthetic Group Biosynthesis
Organism: an organism or community that the file does not name
160 reactions and 184 genes.
The model file names no subsystems; reactions are grouped by the subsystem or pathway that their identifiers have in BiGG, VMH, KEGG or MetaCyc, so a group may be only a fragment of its pathway.

1. P-aminobenzoyl-glutamate hydrolase (4ABZGLUH)
   4-aminobenzoyl-glutamate + H2O ⇌ 4-Aminobenzoate + L-Glutamate  (cytosol)
   Genes: k141_11_113 and k141_11_114

2. Dihydropteroate synthase (DHPS2), EC 2.5.1.15
   4-Aminobenzoate + 6-hydroxymethyl-dihydropterin pyrophosphate → Dihydropteroate + Diphosphate  (cytosol)
   Genes: k141_420_287

3. Dihydrofolate synthase (DHFS), EC 6.3.2.12, 6.3.2.17
   ATP + Dihydropteroate + L-Glutamate → ADP + 7,8-Dihydrofolate + H+ + Phosphate  (cytosol)
   Genes: k141_401_68

4. Dihydrofolate reductase (DHFR), EC 1.5.1.3
   7,8-Dihydrofolate + H+ + NADPH ⇌ NADP+ + 5,6,7,8-Tetrahydrofolate  (cytosol)
   Genes: k141_250_140 or k141_279_83 or k141_301_103 or k141_399_159 or k141_420_287

5. Gamma-glutamylcysteine synthetase (GLUCYS), EC 6.3.2.2
   ATP + L-Cysteine + L-Glutamate → ADP + Gamma-L-Glutamyl-L-cysteine + H+ + Phosphate  (cytosol)
   Genes: k141_398_134

6. Glutathione synthetase (GTHS), EC 6.3.2.3
   ATP + Gamma-L-Glutamyl-L-cysteine + Glycine → ADP + Reduced glutathione + H+ + Phosphate  (cytosol)
   Genes: k141_420_51

7. Formaldehyde glutathione ligase (spontaneous) (FALGTHLs), EC 4.4.1.22
   Formaldehyde + Reduced glutathione ⇌ Hydroxymethylglutathione  (cytosol)
   Genes: none (spontaneous)

8. Formaldehyde dehydrogenase (FALDH2), EC 1.1.1.284
   Hydroxymethylglutathione + NAD+ ⇌ S-Formylglutathione + H+ + NADH  (cytosol)
   Genes: k141_77_133

9. S-Formylglutathione hydralase (SFGTHi), EC 3.1.2.12
   S-Formylglutathione + H2O → Formate + Reduced glutathione + H+  (cytosol)
   Genes: k141_401_221 or k141_77_134

10. Glutathione oxidoreductase (GTHOr), EC 1.8.1.7
   Oxidized glutathione + H+ + NADPH ⇌ 2 Reduced glutathione + NADP+  (cytosol)
   Genes: k141_160_57 or k141_414_7 or k141_56_22 or (k141_301_53 and k141_56_22)

11. Glutamyl-tRNA synthetase (GLUTRS), EC 6.1.1.17, 6.1.1.24
   ATP + L-Glutamate + TRNA (Glu) → AMP + L-Glutamyl-tRNA(Glu) + Diphosphate  (cytosol)
   Genes: k141_401_1 or k141_81_119

12. Glutamyl-tRNA reductase (GLUTRR), EC 1.2.1.70
   L-Glutamyl-tRNA(Glu) + H+ + NADPH → L-Glutamate 1-semialdehyde + NADP+ + TRNA (Glu)  (cytosol)
   Genes: k141_401_534

13. Glutamate-1-semialdehyde aminotransferase (G1SAT), EC 5.4.3.8
   L-Glutamate 1-semialdehyde ⇌ 5-Amino-4-oxopentanoate  (cytosol)
   Genes: k141_250_39

14. Porphobilinogen synthase (PPBNGS), EC 4.2.1.24
   2 5-Amino-4-oxopentanoate → 2 H2O + H+ + Porphobilinogen  (cytosol)
   Genes: k141_77_124

15. Hydroxymethylbilane synthase (HMBS), EC 2.5.1.61, 4.3.1.8
   H2O + 4 Porphobilinogen → Hydroxymethylbilane + 4 Ammonium  (cytosol)
   Genes: k141_335_47

16. Uroporphyrinogen-III synthase (UPP3S), EC 4.2.1.75
   Hydroxymethylbilane → H2O + Uroporphyrinogen III  (cytosol)
   Genes: k141_335_48 or k141_56_154

17. Uroporphyrinogen methyltransferase (UPP3MT), EC 2.1.1.107
   2 S-Adenosyl-L-methionine + Uroporphyrinogen III → 2 S-Adenosyl-L-homocysteine + Dihydrosirohydrochlorin + H+  (cytosol)
   Genes: k141_335_49 or k141_56_154

18. Sirohydrochlorin dehydrogenase (NAD) (SHCHD2), EC 1.3.1.76
   Dihydrosirohydrochlorin + NAD+ → H+ + NADH + Sirohydrochlorin  (cytosol)
   Genes: k141_56_154

19. Sirohydrochlorin ferrochelatase (SHCHF), EC 4.99.1.4
   Fe2+ + Sirohydrochlorin → 3 H+ + Siroheme  (cytosol)
   Genes: k141_56_154

20. Uroporphyrinogen decarboxylase (uroporphyrinogen III) (UPPDC1), EC 4.1.1.37
   4 H+ + Uroporphyrinogen III → 4 CO2 + Coproporphyrinogen III  (cytosol)
   Genes: k141_533_11

21. Coproporphyrinogen oxidase (O2 required) (CPPPGO), EC 1.3.3.3
   Coproporphyrinogen III + 2 H+ + O2 → 2 CO2 + 2 H2O + Protoporphyrinogen IX  (cytosol)
   Genes: k141_399_149 or k141_420_59 or (k141_420_59 and k141_459_12)

22. Protoporphyrinogen oxidase (aerobic) (PPPGO), EC 1.3.3.4
   1.5 O2 + Protoporphyrinogen IX → 3 H2O + Protoporphyrin  (cytosol)
   Genes: k141_335_1 or k141_401_536

23. Ferrochelatase (FCLT), EC 4.99.1.1
   Fe2+ + Protoporphyrin → 2 H+ + Protoheme  (cytosol)
   Genes: k141_399_154 or k141_401_377 or k141_77_23

24. Heme O synthase (HEMEOS), EC 2.5.1.-
   Farnesyl diphosphate + H2O + Protoheme → Heme O C49H56FeN4O5 + Diphosphate  (cytosol)
   Genes: k141_77_69

25. Protoporphyrinogen oxidase (anaerobic) (PPPGO3), EC 1.3.3.4
   3 Fumarate + Protoporphyrinogen IX → Protoporphyrin + 3 Succinate  (cytosol)
   Genes: k141_335_1

26. Oxygen Independent coproporphyrinogen-III oxidase (CPPPGO2), EC 1.3.98.3, 1.3.99.22
   2 S-Adenosyl-L-methionine + Coproporphyrinogen III → 2 CO2 + 2 5'-Deoxyadenosine + 2 L-Methionine + Protoporphyrinogen IX  (cytosol)
   Genes: k141_420_59 or k141_459_12

27. 5'-deoxyadenosine nuclosidase (5DOAN)
   5'-Deoxyadenosine + H2O → 5'-deoxyribose + Adenine  (cytosol)
   Genes: k141_250_34

28. O-Phospho-4-hydroxy-L-threonine:2-oxoglutarate aminotransferase (OHPBAT), EC 2.6.1.52
   L-Glutamate + 2-Oxo-3-hydroxy-4-phosphobutanoate ⇌ 2-Oxoglutarate + O-Phospho-4-hydroxy-L-threonine  (cytosol)
   Genes: k141_401_267

29. 2-oxoglutarate decarboxylase (OXGDC2), EC 4.1.1.71
   2-Oxoglutarate + H+ + Thiamine diphosphate → CO2 + Succinate semialdehyde-thiamin diphosphate anion  (cytosol)
   Genes: k141_401_115

30. 2-succinyl-6-hydroxy-2,4-cyclohexadiene 1-carboxylate synthase (SHCHCS2)
   Isochorismate + Succinate semialdehyde-thiamin diphosphate anion → 2-Succinyl-6-hydroxy-2,4-cyclohexadiene-1-carboxylate + Pyruvate + Thiamine diphosphate  (cytosol)
   Genes: k141_401_115

31. O-succinylbenzoate-CoA synthase (SUCBZS), EC 4.2.1.113
   2-Succinyl-6-hydroxy-2,4-cyclohexadiene-1-carboxylate → H2O + O-Succinylbenzoate  (cytosol)
   Genes: k141_168_4 or k141_401_118

32. O-succinylbenzoate-CoA ligase (SUCBZL), EC 6.2.1.26
   ATP + CoA + O-Succinylbenzoate → AMP + Diphosphate + O-Succinylbenzoyl-CoA  (cytosol)
   Genes: k141_250_151 or k141_401_119

33. 1,4-dihydroxy-2-napthoyl-CoA synthase (DHNCOAS)
   H+ + O-Succinylbenzoyl-CoA → 1,4-dihydroxy-2-napthoyl-CoA + H2O  (cytosol)
   Genes: k141_401_117

34. 1,4-dihydroxy-2-napthoyl-CoA thioesterase (DHNCOAT)
   1,4-dihydroxy-2-napthoyl-CoA + H2O → CoA + 1,4-Dihydroxy-2-naphthoate + H+  (cytosol)
   Genes: k141_301_22 or k141_441_33

35. 1,4-dihydroxy-2-naphthoate octaprenyltransferase (DHNAOT)
   1,4-Dihydroxy-2-naphthoate + All-trans-Octaprenyl diphosphate → 2-Demethylmenaquinone 8 + CO2 + H+ + Diphosphate  (cytosol)
   Genes: k141_276_242

36. S-adenosylmethione:2-demethylmenaquinone methyltransferase (AMMQT8_2)
   2-Demethylmenaquinone 8 + S-Adenosyl-L-methionine → S-Adenosyl-L-homocysteine + H+ + Menaquinone 8  (cytosol)
   Genes: k141_335_16

37. L-aspartate oxidase (ASPO4)
   L-Aspartate + Menaquinone 8 → H+ + Iminoaspartate + Menaquinol 8  (cytosol)
   Genes: k141_399_14

38. Quinolinate synthase (QULNS), EC 2.5.1.72
   Dihydroxyacetone phosphate + Iminoaspartate → 2 H2O + Phosphate + Quinolinate  (cytosol)
   Genes: k141_5_356

39. Nicotinate-nucleotide diphosphorylase (carboxylating) (NNDPR), EC 2.4.2.19
   2 H+ + 5-Phospho-alpha-D-ribose 1-diphosphate + Quinolinate → CO2 + Nicotinate D-ribonucleotide + Diphosphate  (cytosol)
   Genes: k141_250_84

40. 1,4-dihydroxy-2-naphthoate octaprenyltransferase (DHNAOT4), EC 2.5.1.74
   1,4-Dihydroxy-2-naphthoate + H+ + All-trans-Octaprenyl diphosphate → 2-Demethylmenaquinol 8 + CO2 + Diphosphate  (cytosol)
   Genes: k141_459_80 or k141_478_3

41. S-adenosylmethione:2-demthylmenaquinole methyltransferase (menaquinone 8) (AMMQLT8), EC 2.1.1.163
   2-Demethylmenaquinol 8 + S-Adenosyl-L-methionine → S-Adenosyl-L-homocysteine + H+ + Menaquinol 8  (cytosol)
   Genes: k141_335_16

42. Naphthoate synthase (NPHS), EC 4.1.3.36
   O-Succinylbenzoyl-CoA → CoA + 1,4-Dihydroxy-2-naphthoate  (cytosol)
   Genes: k141_11_140 or k141_401_117

43. 1-deoxy-D-xylulose 5-phosphate synthase (DXPS), EC 2.2.1.7
   Glyceraldehyde 3-phosphate + H+ + Pyruvate → CO2 + 1-deoxy-D-xylulose 5-phosphate  (cytosol)
   Genes: k141_77_77

44. 1-deoxy-D-xylulose reductoisomerase (DXPRIi), EC 1.1.1.267
   1-deoxy-D-xylulose 5-phosphate + H+ + NADPH → 2-C-methyl-D-erythritol 4-phosphate + NADP+  (cytosol)
   Genes: k141_250_22

45. 2-C-methyl-D-erythritol 4-phosphate cytidylyltransferase (MEPCT), EC 2.7.7.60
   2-C-methyl-D-erythritol 4-phosphate + CTP + H+ → 4-(cytidine 5'-diphospho)-2-C-methyl-D-erythritol + Diphosphate  (cytosol)
   Genes: k141_398_77 or k141_398_78

46. 4-(cytidine 5'-diphospho)-2-C-methyl-D-erythritol kinase (CDPMEK), EC 2.7.1.148
   4-(cytidine 5'-diphospho)-2-C-methyl-D-erythritol + ATP → 2-phospho-4-(cytidine 5'-diphospho)-2-C-methyl-D-erythritol + ADP + H+  (cytosol)
   Genes: k141_401_532

47. 2-C-methyl-D-erythritol 2,4-cyclodiphosphate synthase (MECDPS), EC 4.6.1.12
   2-phospho-4-(cytidine 5'-diphospho)-2-C-methyl-D-erythritol → 2-C-methyl-D-erythritol 2,4-cyclodiphosphate + CMP  (cytosol)
   Genes: k141_398_78

48. 2C-methyl-D-erythritol 2,4 cyclodiphosphate dehydratase (MECDPDH2)
   2-C-methyl-D-erythritol 2,4-cyclodiphosphate + NADH → 1-hydroxy-2-methyl-2-(E)-butenyl 4-diphosphate + H2O + NAD+  (cytosol)
   Genes: k141_399_73

49. 1-hydroxy-2-methyl-2-(E)-butenyl 4-diphosphate reductase (dmpp) (DMPPS), EC 1.17.1.2
   1-hydroxy-2-methyl-2-(E)-butenyl 4-diphosphate + H+ + NADH → Dimethylallyl diphosphate + H2O + NAD+  (cytosol)
   Genes: k141_250_160 or k141_401_271

50. Dimethylallyltranstransferase (DMATT), EC 2.5.1.1
   Dimethylallyl diphosphate + Isopentenyl diphosphate → Geranyl diphosphate + Diphosphate  (cytosol)
   Genes: k141_420_297 or k141_77_76

51. Geranyltranstransferase (GRTT), EC 2.5.1.10
   Geranyl diphosphate + Isopentenyl diphosphate → Farnesyl diphosphate + Diphosphate  (cytosol)
   Genes: k141_250_21 or k141_420_297 or k141_77_76

52. Octaprenyl pyrophosphate synthase (OCTDPS), EC 2.5.1.90
   Farnesyl diphosphate + 5 Isopentenyl diphosphate → All-trans-Octaprenyl diphosphate + 5 Diphosphate  (cytosol)
   Genes: k141_420_297

53. Hydroxybenzoate octaprenyltransferase (HBZOPT), EC 2.5.1.39
   4-Hydroxybenzoate + All-trans-Octaprenyl diphosphate → 3-Octaprenyl-4-hydroxybenzoate + Diphosphate  (cytosol)
   Genes: k141_276_242

54. Octaprenyl-hydroxybenzoate decarboxylase (OPHBDC), EC 4.1.1.98
   3-Octaprenyl-4-hydroxybenzoate + H+ → 2-Octaprenylphenol + CO2  (cytosol)
   Genes: k141_335_8 or k141_401_72 or k141_478_3 or (k141_335_8 and k141_401_72)

55. 2-Octaprenylphenol hydroxylase (OPHHX)
   2-Octaprenylphenol + 0.5 O2 → 2-Octaprenyl-6-hydroxyphenol  (cytosol)
   Genes: k141_335_14

56. 2-Octaprenylphenol hydroxylase (NADPH) (OPHHXy)
   2-Octaprenylphenol + H+ + NADPH + O2 → 2-Octaprenyl-6-hydroxyphenol + H2O + NADP+  (cytosol)
   Genes: k141_420_8

57. Undecaprenyl diphosphate synthase (UDCPDPS), EC 2.5.1.31
   Farnesyl diphosphate + 8 Isopentenyl diphosphate + H+ → 8 Diphosphate + Undecaprenyl diphosphate  (cytosol)
   Genes: k141_250_21 or (k141_250_21 and k141_420_297)

58. Isopentenyl-diphosphate D-isomerase (IPDDI), EC 5.3.3.2
   Isopentenyl diphosphate ⇌ Dimethylallyl diphosphate  (cytosol)
   Genes: k141_160_52 or k141_279_10

59. 1-hydroxy-2-methyl-2-(E)-butenyl 4-diphosphate reductase (ipdp) (IPDPS), EC 1.17.1.2
   1-hydroxy-2-methyl-2-(E)-butenyl 4-diphosphate + H+ + NADH → H2O + Isopentenyl diphosphate + NAD+  (cytosol)
   Genes: k141_250_160 or k141_401_271

60. Pyridoxine 5'-phosphate synthase (PDX5PS)
   1-deoxy-D-xylulose 5-phosphate + NAD+ + O-Phospho-4-hydroxy-L-threonine → CO2 + 2 H2O + H+ + NADH + Pyridoxine 5'-phosphate + Phosphate  (cytosol)
   Genes: k141_250_136 or (k141_250_136 and k141_399_24)

61. Pyridoxine 5'-phosphate oxidase (PDX5POi), EC 1.4.3.5
   O2 + Pyridoxine 5'-phosphate → Hydrogen peroxide + Pyridoxal 5'-phosphate  (cytosol)
   Genes: k141_301_69

62. D-alanine transaminase (ALATA_D2)
   D-Alanine + Pyridoxal 5'-phosphate → Pyridoxamine 5'-phosphate + Pyruvate  (cytosol)
   Genes: k141_399_37 or k141_5_192 or (k141_399_37 and k141_5_192)

63. Pyridoxamine 5'-phosphate oxidase (PYAM5PO), EC 1.4.3.5
   H2O + O2 + Pyridoxamine 5'-phosphate → Hydrogen peroxide + Ammonium + Pyridoxal 5'-phosphate  (cytosol)
   Genes: k141_301_69

64. Alanine transaminase (ALATA_L2)
   L-Alanine + Pyridoxal 5'-phosphate → Pyridoxamine 5'-phosphate + Pyruvate  (cytosol)
   Genes: k141_399_37 or k141_5_192 or (k141_399_37 and k141_5_192)

65. Pyridoxal 5-phosphate phosphatase (PYDXPP), EC 3.1.3.74
   H2O + Pyridoxal 5'-phosphate → Phosphate + Pyridoxal  (cytosol)
   Genes: k141_335_23 or k141_5_340 or k141_77_51 or k141_81_113

66. Pyridoxal kinase (PYDXK), EC 2.7.1.35
   ATP + Pyridoxal → ADP + H+ + Pyridoxal 5'-phosphate  (cytosol)
   Genes: k141_301_71 or k141_399_166

67. Pyridoxine 5-phosphate phosphatase (PDXPP), EC 3.1.3.74
   H2O + Pyridoxine 5'-phosphate → Phosphate + Pyridoxine  (cytosol)
   Genes: k141_5_340

68. Pyridoxine kinase (PYDXNK), EC 2.7.1.35
   ATP + Pyridoxine → ADP + H+ + Pyridoxine 5'-phosphate  (cytosol)
   Genes: k141_301_71 or k141_399_166

69. Thiazole phosphate synthesis (THZPSN)
   ATP + L-Cysteine + 1-deoxy-D-xylulose 5-phosphate + L-Tyrosine → 4-Hydroxy-benzyl alcohol + 4-Methyl-5-(2-phosphoethyl)-thiazole + L-Alanine + AMP + CO2 + H2O + H+ + Diphosphate  (cytosol)
   Genes: k141_301_28 or k141_399_58 or k141_533_18 or k141_5_277 or k141_77_80 or (k141_301_28 and k141_5_277) or (k141_399_58 and k141_5_277) or (k141_533_16 and k141_77_74) or (k141_399_58 and k141_533_18 and k141_77_74) or (k141_399_58 and k141_533_16 and k141_533_18 and k141_533_19 and k141_77_74) or (k141_533_16 and k141_533_18 and k141_533_19 and k141_77_73 and k141_77_74) or (k141_399_58 and k141_533_16 and k141_533_17 and k141_533_18 and k141_533_19 and k141_77_74)

70. Thiamine-phosphate diphosphorylase (TMPPP), EC 2.5.1.3
   2-Methyl-4-amino-5-hydroxymethylpyrimidine diphosphate + 4-Methyl-5-(2-phosphoethyl)-thiazole + H+ → Diphosphate + Thiamin monophosphate  (cytosol)
   Genes: k141_533_15 or k141_5_150

71. Thiamine-phosphate kinase (TMPK), EC 2.7.4.16
   ATP + Thiamin monophosphate → ADP + Thiamine diphosphate  (cytosol)
   Genes: k141_77_74 or k141_77_80

72. Thiamin pyrophosphatase (TDP), EC 3.6.1.-, 3.6.1.15
   H2O + Thiamine diphosphate → H+ + Phosphate + Thiamin monophosphate  (cytosol)
   Genes: k141_401_479 or k141_420_58

73. Biotin synthase (ala-L producing) (BTS2)
   L-Cysteine + Dethiobiotin ⇌ L-Alanine + Biotin + 2 H+  (cytosol)
   Genes: k141_5_331

74. Biotin synthase (BTS3r), EC 2.8.1.6
   Dethiobiotin + 2 Sulfur ⇌ Biotin + Hydrogen sulfide  (cytosol)
   Genes: k141_5_331

75. 2-succinyl-5-enolpyruvyl-6-hydroxy-3-cyclohexene-1-carboxylate synthase (SEPHCHCS), EC 2.2.1.9
   2-Oxoglutarate + H+ + Isochorismate → 2-succinyl-5-enolpyruvyl-6-hydroxy-3-cyclohexene-1-carboxylate + CO2  (cytosol)
   Genes: k141_401_115

76. 2-succinyl-6-hydroxy-2,4-cyclohexadiene 1-carboxylate synthase (SHCHCS3), EC 4.2.99.20
   2-succinyl-5-enolpyruvyl-6-hydroxy-3-cyclohexene-1-carboxylate → 2-Succinyl-6-hydroxy-2,4-cyclohexadiene-1-carboxylate + Pyruvate  (cytosol)
   Genes: k141_401_115 or k141_401_116

77. 4-Hydroxy-L-threonine synthase (4HTHRS), EC 4.2.3.1
   H2O + O-Phospho-4-hydroxy-L-threonine → 4-Hydroxy-L-threonine + Phosphate  (cytosol)
   Genes: k141_250_183

78. 4-Hydroxy-L-threonine kinase (4HTHRK), EC 2.7.1
   4-Hydroxy-L-threonine + ATP → ADP + H+ + O-Phospho-4-hydroxy-L-threonine  (cytosol)
   Genes: k141_250_184

79. 4-amino-4-deoxychorismate synthase (ADCS), EC 2.6.1.85
   Chorismate + L-Glutamine → 4-amino-4-deoxychorismate + L-Glutamate  (cytosol)
   Genes: k141_278_108 or k141_56_162 or (k141_278_108 and k141_56_162)

80. 4-aminobenzoate synthase (ADCL), EC 4.1.3.38
   4-amino-4-deoxychorismate → 4-Aminobenzoate + H+ + Pyruvate  (cytosol)
   Genes: k141_276_243 or k141_278_108 or k141_401_441 or k141_401_442 or k141_56_162

81. Adenosyl cobinamide kinase (ADOCBIK), EC 2.7.1.156
   Adenosyl cobinamide + ATP → Adenosyl cobinamide phosphate + ADP + H+  (cytosol)
   Genes: k141_401_451 or k141_5_17

82. 4-amino-2-methyl-5-phosphomethylpyrimidine synthetase (AMPMS2)
   5-amino-1-(5-phospho-D-ribosyl)imidazole + H2O + NAD+ → 4-Amino-2-methyl-5-phosphomethylpyrimidine + 2 Formate + 3 H+ + NADH  (cytosol)
   Genes: k141_533_14

83. Phosphomethylpyrimidine kinase (PMPK), EC 2.7.4.7
   4-Amino-2-methyl-5-phosphomethylpyrimidine + ATP → 2-Methyl-4-amino-5-hydroxymethylpyrimidine diphosphate + ADP  (cytosol)
   Genes: k141_5_150

84. 2-Methyl-4-amino-5-hydroxymethylpyrimidine diphosphatase (2MAHMP)
   2-Methyl-4-amino-5-hydroxymethylpyrimidine diphosphate + H2O → 4-Amino-2-methyl-5-phosphomethylpyrimidine + H+ + Phosphate  (cytosol)
   Genes: k141_401_479 or k141_77_51

85. Aspartate 1-decarboxylase (ASP1DC), EC 4.1.1.11, 4.1.1.15
   L-Aspartate + H+ → Beta-Alanine + CO2  (cytosol)
   Genes: k141_250_62 or k141_4_1

86. Pantothenate synthase (PANTS), EC 6.3.2.1
   Beta-Alanine + ATP + (R)-Pantoate → AMP + H+ + (R)-Pantothenate + Diphosphate  (cytosol)
   Genes: k141_250_60

87. Pantothenate kinase (PNTK), EC 2.7.1.33
   ATP + (R)-Pantothenate → D-4'-Phosphopantothenate + ADP + H+  (cytosol)
   Genes: k141_442_2

88. Phosphopantothenate-cysteine ligase (PPNCL2), EC 6.3.2.5
   D-4'-Phosphopantothenate + CTP + L-Cysteine → N-((R)-4-Phosphopantothenoyl)-L-cysteine + CMP + H+ + Diphosphate  (cytosol)
   Genes: k141_160_83

89. Phosphopantothenoylcysteine decarboxylase (PPCDC), EC 4.1.1.36
   N-((R)-4-Phosphopantothenoyl)-L-cysteine + H+ → CO2 + Pantetheine 4'-phosphate  (cytosol)
   Genes: k141_160_83

90. Pantetheine-phosphate adenylyltransferase (PTPATi), EC 2.7.7.3
   ATP + H+ + Pantetheine 4'-phosphate → Dephospho-CoA + Diphosphate  (cytosol)
   Genes: k141_160_78

91. Dephospho-CoA kinase (DPCOAK), EC 2.7.1.24
   ATP + Dephospho-CoA → ADP + CoA + H+  (cytosol)
   Genes: k141_250_89

92. L-aspartate oxidase (ASPO3)
   L-Aspartate + Ubiquinone-8 → H+ + Iminoaspartate + Ubiquinol-8  (cytosol)
   Genes: k141_399_14

93. L-aspartate oxidase (ASPO5), EC 1.5.99
   L-Aspartate + Fumarate → H+ + Iminoaspartate + Succinate  (cytosol)
   Genes: k141_399_14

94. L-aspartate oxidase (ASPO6), EC 1.4.3.16
   L-Aspartate + O2 → Hydrogen peroxide + H+ + Iminoaspartate  (cytosol)
   Genes: k141_399_14

95. Biotin synthase (BTS4), EC 2.8.1.6
   S-Adenosyl-L-methionine + Dethiobiotin + Sulfur → Biotin + 5'-Deoxyadenosine + H+ + L-Methionine  (cytosol)
   Genes: k141_5_331

96. Chorismate pyruvate lyase (CHRPL), EC 4.1.3.40
   Chorismate → 4-Hydroxybenzoate + Pyruvate  (cytosol)
   Genes: k141_276_243 or k141_401_441

97. Cob I yrinate a c diamide adenosyltransferase 1 (COB1NDAAT1)
   ATP + Cob-I-yrinate-a-c-diamide + H+ ⇌ Adenosyl-cobyrinate-a-c-diamide + Inorganic triphosphate  (cytosol)
   Genes: k141_111_16 or k141_11_42

98. Cob I yrinate a c diamide adenosyltransferase 2 (COB1NDAAT2)
   ATP + Cob-I-yrinate-a-c-diamide + H2O → Adenosyl-cobyrinate-a-c-diamide + Phosphate + Diphosphate  (cytosol)
   Genes: k141_399_135

99. 3,4-Dihydroxy-2-butanone-4-phosphate synthase (DB4PS), EC 4.1.99.12
   D-Ribulose 5-phosphate → 3,4-dihydroxy-2-butanone 4-phosphate + Formate  (cytosol)
   Genes: k141_11_52 or k141_420_156

100. Riboflavin synthase (RBFSa), EC 2.5.1.78, 2.5.1.9
   4-(1-D-Ribitylamino)-5-aminouracil + 3,4-dihydroxy-2-butanone 4-phosphate → 6,7-Dimethyl-8-(1-D-ribityl)lumazine + 2 H2O + Phosphate  (cytosol)
   Genes: k141_301_44 or k141_77_82 or (k141_301_44 and k141_77_82)

101. Riboflavin synthase (RBFSb), EC 2.5.1.9
   2 6,7-Dimethyl-8-(1-D-ribityl)lumazine → 4-(1-D-Ribitylamino)-5-aminouracil + Riboflavin C17H20N4O6  (cytosol)
   Genes: k141_301_44 or k141_77_82 or (k141_301_44 and k141_77_82)

102. Flavin reductase (FLVR), EC 1.5.1.30, 1.5.1.41
   H+ + NADPH + Riboflavin C17H20N4O6 → NADP+ + Reduced riboflavin  (cytosol)
   Genes: k141_335_7 or (k141_398_58 and k141_398_59)

103. Flavin reductase (NAD) (FLVRx), EC 1.5.1.36, 1.5.1.41
   H+ + NADH + Riboflavin C17H20N4O6 → NAD+ + Reduced riboflavin  (cytosol)
   Genes: k141_335_7

104. Riboflavin kinase (RBFK), EC 2.7.1.26
   ATP + Riboflavin C17H20N4O6 → ADP + FMN C17H19N4O9P + H+  (cytosol)
   Genes: k141_250_164

105. FMN adenylyltransferase (FMNAT), EC 2.7.7.2
   ATP + FMN C17H19N4O9P + H+ → FAD + Diphosphate  (cytosol)
   Genes: k141_250_164

106. FMN reductase (FMNRx), EC 1.5.1.-, 1.5.1.36, 1.5.1.39, 1.5.1.41, 1.5.1.42
   FMN C17H19N4O9P + H+ + NADH → Reduced FMN + NAD+  (cytosol)
   Genes: k141_335_7 or k141_401_297 or k141_459_74

107. FMN reductase (FMNRx2), EC 1.5.1.-, 1.5.1.38, 1.5.1.39
   FMN C17H19N4O9P + H+ + NADPH → Reduced FMN + NADP+  (cytosol)
   Genes: k141_335_7 or k141_401_297 or (k141_398_58 and k141_398_59)

108. 2,3-dihydroxybenzoylserine hydrolase (DHBSH)
   2,3-dihydroxybenzoylserine + H2O → 2,3-Dihydroxybenzoate + L-Serine  (cytosol)

109. 2,3-dihydro-2,3-dihydroxybenzoate dehydrogenase (DHBD), EC 1.3.1.28
   2,3-Dihydro-2,3-dihydroxybenzoate + NAD+ ⇌ 2,3-Dihydroxybenzoate + H+ + NADH  (cytosol)
   Genes: k141_401_438 or k141_81_45

110. 2,3-dihydroxybenzoate adenylate synthase (DHBS), EC 2.7.7.58
   2,3-Dihydroxybenzoate + ATP + H+ → (2,3-Dihydroxybenzoyl)adenylate + Diphosphate  (cytosol)
   Genes: k141_81_43

111. Enterochelin synthase (ENTCS)
   3 (2,3-Dihydroxybenzoyl)adenylate + 3 L-seryl-AMP → 6 AMP + Enterochelin + 10 H+  (cytosol)
   Genes: k141_81_31

112. (L-seryl)adenylate synthase (SERASr)
   ATP + H+ + L-Serine ⇌ Diphosphate + L-seryl-AMP  (cytosol)
   Genes: k141_81_35

113. Dihydromonapterin reductase (DHMPTR)
   Dihydromonapterin + H+ + NADPH → NADP+ + Tetrahydromonapterin  (cytosol)
   Genes: k141_301_103

114. DTBTST
   2 S-Adenosyl-L-methionine + Dethiobiotin + Sulfur → Biotin + 2 5'-Deoxyadenosine + 2 L-Methionine  (cytosol)
   Genes: k141_5_331

115. 1-Deoxy-D-xylulose kinase (DXYLK), EC 2.7.1
   ATP + 1-deoxy-D-xylulose → ADP + 1-deoxy-D-xylulose 5-phosphate + H+  (cytosol)
   Genes: k141_160_7

116. Erythrose 4-phosphate dehydrogenase (E4PD), EC 1.2.1.72
   D-Erythrose 4-phosphate + H2O + NAD+ ⇌ 4-Phospho-D-erythronate + 2 H+ + NADH  (cytosol)
   Genes: k141_278_76 or k141_420_28

117. Erythronate 4-phosphate (4per) dehydrogenase (PERD), EC 1.1.1.290
   4-Phospho-D-erythronate + NAD+ ⇌ H+ + NADH + 2-Oxo-3-hydroxy-4-phosphobutanoate  (cytosol)
   Genes: k141_401_63 or k141_420_14

118. FAD reductase (FADRx), EC 1.5.1.36, 1.5.1.37, 1.5.1.45
   FAD + H+ + NADH → FADH2 + NAD+  (cytosol)
   Genes: k141_335_7

119. FAD reductase (FADRx2), EC 1.5.1.30, 1.5.1.45
   FAD + H+ + NADPH → FADH2 + NADP+  (cytosol)
   Genes: k141_398_58 and k141_398_59

120. GDP diphosphokinase (GDPDPK), EC 2.7.6.5
   ATP + GDP → AMP + H+ + Guanosine 3',5'-bis(diphosphate)  (cytosol)
   Genes: k141_160_94 or k141_398_38

121. Guanosine-3',5'-bis(diphosphate) 3'-diphosphatase (PPGPPDP), EC 3.1.7.2
   H2O + Guanosine 3',5'-bis(diphosphate) → GDP + Diphosphate  (cytosol)
   Genes: k141_160_94 or k141_398_41

122. Glutathione hydralase (periplasmic) (GTHRDHpp), EC 3.4.19.13
   Reduced glutathione + H2O → Cys Gly + L-Glutamate  (periplasm)
   Genes: k141_56_74

123. GTP cyclohydrolase I (GTPCI), EC 3.5.4.16
   GTP + H2O → 2-Amino-4-hydroxy-6-(erythro-1,2,3-trihydroxypropyl)dihydropteridine triphosphate + Formate + H+  (cytosol)
   Genes: k141_250_51 or k141_401_222

124. Dihydroneopterin triphosphate pyrophosphatase (DNTPPA), EC 3.6.1.67
   2-Amino-4-hydroxy-6-(erythro-1,2,3-trihydroxypropyl)dihydropteridine triphosphate + H2O → Dihydroneopterin monophosphate + H+ + Diphosphate  (cytosol)
   Genes: k141_250_92 or k141_278_178 or k141_278_55 or k141_279_80 or k141_335_27 or k141_77_13

125. Dihydroneopterin monophosphate dephosphorylase (DNMPPA), EC 3.6.1.-
   Dihydroneopterin monophosphate + H2O → Dihydroneopterin + Phosphate  (cytosol)
   Genes: k141_278_178 or k141_279_80 or k141_335_27 or k141_77_113 or k141_77_13

126. Dihydroneopterin aldolase reversible (DHNPA2r), EC 4.1.2.25
   Dihydroneopterin ⇌ 6-hydroxymethyl dihydropterin + Glycolaldehyde  (cytosol)
   Genes: k141_414_24 or k141_420_171

127. 6-hydroxymethyl-dihydropterin pyrophosphokinase (HPPK2), EC 2.7.6.3
   6-hydroxymethyl dihydropterin + ATP → 6-hydroxymethyl-dihydropterin pyrophosphate + AMP + H+  (cytosol)
   Genes: k141_250_51 or k141_363_9 or k141_420_287

128. GTP cyclohydrolase II (25drapp) (GTPCII2), EC 3.5.4.25
   GTP + 3 H2O → 2,5-Diamino-6-(ribosylamino)-4-(3H)-pyrimidinone 5'-phosphate + Formate + 2 H+ + Diphosphate  (cytosol)
   Genes: k141_11_52 or k141_420_156

129. Diaminohydroxyphosphoribosylaminopryrimidine deaminase (25drapp) (DHPPDA2), EC 3.5.4.26
   2,5-Diamino-6-(ribosylamino)-4-(3H)-pyrimidinone 5'-phosphate + H2O + H+ → 5-Amino-6-(5'-phosphoribosylamino)uracil + Ammonium  (cytosol)
   Genes: k141_77_83

130. 5-amino-6-(5-phosphoribosylamino)uracil reductase (APRAUR), EC 1.1.1.193
   5-Amino-6-(5'-phosphoribosylamino)uracil + H+ + NADPH → 5-Amino-6-(5'-phosphoribitylamino)uracil + NADP+  (cytosol)
   Genes: k141_77_83

131. Pyrimidine phosphatase (PMDPHT), EC 3.1.3.-, 3.1.3.104
   5-Amino-6-(5'-phosphoribitylamino)uracil + H2O → 4-(1-D-Ribitylamino)-5-aminouracil + Phosphate  (cytosol)
   Genes: k141_276_299 or k141_335_38 or k141_5_259 or k141_77_82

132. GTP diphosphokinase (GTPDPK), EC 2.7.6.5
   ATP + GTP → AMP + Guanosine 3'-diphosphate 5'-triphosphate + H+  (cytosol)
   Genes: k141_160_94 or k141_398_38

133. Guanosine 3'-diphosphate 5'-triphosphate 3'-diphosphatase (GDPTPDP), EC 3.1.7.2
   Guanosine 3'-diphosphate 5'-triphosphate + H2O → GTP + Diphosphate  (cytosol)
   Genes: k141_160_94 or k141_398_41

134. Guanosine-5'-triphosphate,3'-diphosphate diphosphatase (GTPDPDP), EC 3.6.1.11, 3.6.1.40
   Guanosine 3'-diphosphate 5'-triphosphate + H2O → H+ + Phosphate + Guanosine 3',5'-bis(diphosphate)  (cytosol)
   Genes: k141_335_70 or k141_399_87

135. Hydroxyethylthiazole kinase (HETZK), EC 2.7.1.50
   4-Methyl-5-(2-hydroxyethyl)-thiazole + ATP → 4-Methyl-5-(2-phosphoethyl)-thiazole + ADP + H+  (cytosol)
   Genes: k141_5_151 or k141_77_73

136. Hydroxymethylpyrimidine kinase (ATP) (HMPK1), EC 2.7.1.49
   4-Amino-5-hydroxymethyl-2-methylpyrimidine + ATP → 4-Amino-2-methyl-5-phosphomethylpyrimidine + ADP + H+  (cytosol)
   Genes: k141_301_71 or k141_399_166 or k141_399_171 or k141_5_150

137. Isochorismate synthase (ICHORS), EC 5.4.4.2
   Chorismate ⇌ Isochorismate  (cytosol)
   Genes: k141_401_114 or k141_81_42

138. Isochorismatase (ICHORT), EC 3.3.2.1
   H2O + Isochorismate → 2,3-Dihydro-2,3-dihydroxybenzoate + Pyruvate  (cytosol)
   Genes: k141_81_44

139. Lipoate-ATP adenylate transferase (LIPATPT), EC 2.7.7.63, 6.3.1.20
   ATP + Lipoate + H+ → Lipoyl-AMP + Diphosphate  (cytosol)
   Genes: k141_250_202

140. Lipoyl-adenylate protein ligase (LIPAMPL)
   Lipoyl-AMP → AMP + Lipoate (protein bound)  (cytosol)
   Genes: k141_250_202

141. L threonine kinase (LTHRK), EC 2.7.1.177
   ATP + L-Threonine → ADP + H+ + L-Threonine O-3-phosphate  (cytosol)
   Genes: k141_250_200

142. L threonine phosphate decarboxylase (THRPDC), EC 4.1.1.81
   H+ + L-Threonine O-3-phosphate → D-1-Aminopropan-2-ol O-phosphate + CO2  (cytosol)
   Genes: k141_5_32

143. 3-methyl-2-oxobutanoate hydroxymethyltransferase (MOHMT), EC 2.1.2.11
   3-Methyl-2-oxobutanoate + H2O + 5,10-Methylenetetrahydrofolate → 2-Dehydropantoate + 5,6,7,8-Tetrahydrofolate  (cytosol)
   Genes: k141_250_59

144. 2-dehydropantoate 2-reductase (DPR), EC 1.1.1.169
   2-Dehydropantoate + H+ + NADPH → NADP+ + (R)-Pantoate  (cytosol)
   Genes: k141_335_74 or k141_77_72

145. NAD diphosphatase (NADDP), EC 3.6.1.22, 3.6.1.9
   H2O + NAD+ → AMP + 2 H+ + NMN  (cytosol)
   Genes: k141_399_173 or k141_533_12

146. Nicotinamide-nucleotide adenylyltransferase (NMNAT), EC 2.7.7.1, 2.7.7.18
   ATP + H+ + NMN → NAD+ + Diphosphate  (cytosol)
   Genes: k141_250_198 or k141_81_88

147. Nicotinamide-nucleotide amidase (NMNDA), EC 3.5.1.42
   H2O + NMN → Ammonium + Nicotinate D-ribonucleotide  (cytosol)
   Genes: k141_398_127

148. NMN nucleosidase (NMNN), EC 3.2.2.14
   H2O + NMN → H+ + Nicotinamide + Alpha-D-Ribose 5-phosphate  (cytosol)
   Genes: k141_81_100

149. Nicotinamidase (NNAM), EC 3.5.1.19
   H2O + Nicotinamide → Nicotinate + Ammonium  (cytosol)
   Genes: k141_138_3 or k141_278_65

150. Nicotinic acid mononucleotide pyrophosphorylase (NAMNPP), EC 6.3.4.21
   ATP + H2O + Nicotinate + 5-Phospho-alpha-D-ribose 1-diphosphate → ADP + Nicotinate D-ribonucleotide + Phosphate + Diphosphate  (cytosol)
   Genes: k141_401_291

151. NAD kinase (NADK), EC 2.7.1.23
   ATP + NAD+ → ADP + H+ + NADP+  (cytosol)
   Genes: k141_398_176

152. NAD synthase (nh3) (NADS1), EC 6.3.1.5, 6.3.5.1
   ATP + Deamino-NAD+ + Ammonium → AMP + H+ + NAD+ + Diphosphate  (cytosol)
   Genes: k141_278_36

153. Nmn hydrolysis (NMNR), EC 3.1.3.-, 3.1.3.5
   H2O + NMN → Phosphate + N Ribosylnicotinamide  (extracellular space)
   Genes: k141_398_57

154. Pyridoxamine kinase (PYDAMK), EC 2.7.1.35
   ATP + Pyridoxamine → ADP + H+ + Pyridoxamine 5'-phosphate  (cytosol)
   Genes: k141_301_71 or k141_399_166

155. Ribosylnicotinamide kinase (RNMK), EC 2.7.1.22
   ATP + N Ribosylnicotinamide → ADP + H+ + NMN  (cytosol)
   Genes: k141_250_198

156. Thiamine kinase (TMK), EC 2.7.1.89
   ATP + Thiamin → ADP + H+ + Thiamin monophosphate  (cytosol)
   Genes: k141_401_451

157. Tyrosine lyase (TYRL), EC 4.1.99.19
   S-Adenosyl-L-methionine + NADPH + L-Tyrosine → P-Cresol + 5'-Deoxyadenosine + Dehydroglycine + H+ + L-Methionine + NADP+  (cytosol)
   Genes: k141_533_18

158. Fe(III) reduction (FE3Ri)
   FADH2 + 2 Iron (Fe3+) → FAD + 2 Fe2+ + 2 H+  (cytosol)
   Genes: k141_335_7

159. Iron-sulfur cluster repair (FESR)
   [3Fe-4S] damaged iron-sulfur cluster + Fe2+ → [4Fe-4S] iron-sulfur cluster  (cytosol)
   Genes: k141_276_52

160. Iron-sulfur cluster damage (nitrous oxide, spontaneous) (FESD2s)
   2 [4Fe-4S] iron-sulfur cluster + 2 H+ + 2 Nitric oxide → 2 [3Fe-4S] damaged iron-sulfur cluster + 2 Iron (Fe3+) + H2O + Nitrous oxide  (cytosol)
   Genes: none (spontaneous)

Genes: k141_401_479, k141_77_51, k141_11_113, k141_11_114, k141_250_184, k141_250_183, k141_250_34, k141_276_243, k141_278_108, k141_401_441, k141_401_442, k141_56_162, k141_401_451, k141_5_17, k141_399_37, k141_5_192, k141_335_16, k141_533_14, k141_77_83, k141_250_62, k141_4_1, k141_399_14, k141_5_331, k141_401_532, k141_111_16, k141_11_42, k141_399_135, k141_399_149, k141_420_59, k141_459_12, k141_11_52, k141_420_156, k141_401_438, k141_81_45, k141_81_43, k141_250_140, k141_279_83, k141_301_103, k141_399_159, k141_420_287, k141_401_68, k141_276_242, k141_459_80, k141_478_3, k141_401_117, k141_301_22, k141_441_33, k141_414_24, k141_420_171, k141_420_297, k141_77_76, k141_250_160, k141_401_271, k141_278_178, k141_279_80, k141_335_27, k141_77_113, k141_77_13, k141_250_92, k141_278_55, k141_250_89, k141_335_74, k141_77_72, k141_250_22, k141_77_77, k141_160_7, k141_278_76, k141_420_28, k141_81_31, k141_335_7, k141_398_58, k141_398_59, k141_77_133, k141_399_154, k141_401_377, k141_77_23, k141_276_52, k141_250_164, k141_401_297, k141_459_74, k141_250_39, k141_160_94, k141_398_38, k141_398_41, k141_398_134, k141_401_534, k141_401_1, k141_81_119, k141_250_21, k141_160_57, k141_414_7, k141_56_22, k141_301_53, k141_56_74, k141_420_51, k141_250_51, k141_401_222, k141_335_70, k141_399_87, k141_77_69, k141_5_151, k141_77_73, k141_335_47, k141_301_71, k141_399_166, k141_399_171, k141_5_150, k141_363_9, k141_401_114, k141_81_42, k141_81_44, k141_160_52, k141_279_10, k141_250_202, k141_250_200, k141_399_73, k141_398_78, k141_398_77, k141_250_59, k141_399_173, k141_533_12, k141_398_176, k141_278_36, k141_401_291, k141_250_198, k141_81_88, k141_398_127, k141_81_100, k141_398_57, k141_138_3, k141_278_65, k141_250_84, k141_11_140, k141_401_267, k141_335_8, k141_401_72, k141_335_14, k141_420_8, k141_401_115, k141_250_60, k141_301_69, k141_250_136, k141_399_24, k141_5_340, k141_401_63, k141_420_14, k141_276_299, k141_335_38, k141_5_259, k141_77_82, k141_442_2, k141_77_124, k141_160_83, k141_335_1, k141_401_536, k141_160_78, k141_335_23, k141_81_113, k141_5_356, k141_301_44, k141_81_35, k141_401_221, k141_77_134, k141_401_116, k141_56_154, k141_250_151, k141_401_119, k141_168_4, k141_401_118, k141_420_58, k141_5_32, k141_301_28, k141_399_58, k141_533_18, k141_5_277, k141_77_80, k141_533_16, k141_77_74, k141_533_19, k141_533_17, k141_533_15, k141_335_49, k141_335_48, k141_533_11